Ubiquinone and other terpenoid-quinone biosynthesis in Francisella tularensis subsp. tularensis TIGB03
Subsystem of Path2Models BMID000000140913, a genome-scale metabolic model of Francisella tularensis subsp. tularensis TIGB03. It holds 18 reactions and 9 genes.
The model assigns no subsystems; reactions are grouped by the KEGG pathway of their KEGG reaction, so a group may be only a fragment of its pathway. Arrows are two-way because the pipeline did not curate directions.

1. S-adenosyl-L-methionine:3-(all-trans-octaprenyl)benzene-1,2-diol 2-O-methyltransferase, EC 2.1.1.222, 2.1.1.64
   H(+) + 2-methoxy-6-(all-trans-octaprenyl)phenol + S-adenosyl-L-homocysteine <-> S-adenosyl-L-methionine + 3-(all-trans-octaprenyl)benzene-1,2-diol  (intracellular)
   Genes: FTU_1601

2. R04987, EC 1.14.13.-
   3-(all-trans-octaprenyl)benzene-1,2-diol + H2O + NADP(+) <-> H(+) + 2-octaprenylphenol + dioxygen + NADPH  (intracellular)
   Genes: FTU_1325

3. 2-polyprenylphenol,NADPH:oxygen oxidoreductase (6-hydroxylating)
   H2O + NADP(+) + 2-Polyprenyl-6-hydroxyphenol <-> H(+) + dioxygen + 2-Polyprenylphenol + NADPH  (intracellular)
   Genes: FTU_1325

4. R08775, EC 1.14.13.-
   H2O + NADP(+) + 2-Polyprenyl-3-methyl-5-hydroxy-6-methoxy-1,4-benzoquinone <-> H(+) + dioxygen + NADPH + 2-Polyprenyl-3-methyl-6-methoxy-1,4-benzoquinone  (intracellular)
   Genes: FTU_0584

5. R08774, EC 2.1.1.201
   S-adenosyl-L-homocysteine + 2-Polyprenyl-3-methyl-6-methoxy-1,4-benzoquinone <-> S-adenosyl-L-methionine + 2-Polyprenyl-6-methoxy-1,4-benzoquinone  (intracellular)
   Genes: FTU_1323

6. R08773, EC 1.14.13.-
   H2O + 2-Polyprenyl-6-methoxy-1,4-benzoquinone <-> dioxygen + 2-Polyprenyl-6-methoxyphenol  (intracellular)
   Genes: FTU_1250

7. S-adenosyl-L-methionine:3-polyprenylcatechol 1-O-methyltransferase, EC 2.1.1.222
   H(+) + S-adenosyl-L-homocysteine + 2-Polyprenyl-6-methoxyphenol <-> S-adenosyl-L-methionine + 2-Polyprenyl-6-hydroxyphenol  (intracellular)
   Genes: FTU_1601

8. R08781, EC 2.1.1.114, 2.1.1.64
   S-adenosyl-L-homocysteine + Ubiquinone <-> S-adenosyl-L-methionine + 2-Polyprenyl-3-methyl-5-hydroxy-6-methoxy-1,4-benzoquinone  (intracellular)
   Genes: FTU_1601

9. R05614, EC 2.1.1.64
   H(+) + S-adenosyl-L-homocysteine + Ubiquinone-8 <-> S-adenosyl-L-methionine + 5-hydroxy-6-methoxy-3-methyl-2-octaprenyl-1,4-benzoquinone  (intracellular)
   Genes: FTU_1601

10. R06859, EC 2.1.1.163
   H(+) + Phylloquinone + S-adenosyl-L-homocysteine <-> S-adenosyl-L-methionine + demethylphylloquinone  (intracellular)
   Genes: FTU_1323

11. S-adenosyl-L-methione:demethylmenaquinone methyltransferase, EC 2.1.1.163
   H(+) + S-adenosyl-L-homocysteine + Menaquinone <-> S-adenosyl-L-methionine + 2-Demethylmenaquinone  (intracellular)
   Genes: FTU_1323

12. methyltransferase, EC 2.1.1.163, 2.1.1.201
   H(+) + S-adenosyl-L-homocysteine + 2-Octaprenyl-3-methyl-6-methoxy-1,4-benzoquinone <-> S-adenosyl-L-methionine + 6-methoxy-2-octaprenyl-1,4-benzoquinone  (intracellular)
   Genes: FTU_1323

13. R04989, EC 1.14.13.-
   2-methoxy-6-(all-trans-octaprenyl)phenol + dioxygen + NADPH <-> 6-methoxy-2-octaprenyl-1,4-benzoquinone + H2O + NADP(+)  (intracellular)
   Genes: FTU_1250

14. R04984, EC 1.14.13.-
   H(+) + H2O + NADP(+) + 2-Hexaprenyl-3-methyl-5-hydroxy-6-methoxy-1,4-benzoquinone <-> H(+) + dioxygen + NADPH + 2-Hexaprenyl-3-methyl-6-methoxy-1,4-benzoquinone  (intracellular)
   Genes: FTU_0584

15. L-tyrosine:2-oxoglutarate aminotransferase, EC 2.6.1.1, 2.6.1.5, 2.6.1.57, 2.6.1.9
   2-oxoglutarate + L-tyrosine zwitterion <-> 3-(4-hydroxyphenyl)pyruvate + L-glutamate  (intracellular)
   Genes: FTU_0923 or FTU_1198

16. chorismate pyruvate-lyase (4-hydroxybenzoate-forming), EC 4.1.3.40
   4-hydroxybenzoate + pyruvate <-> chorismate(2-)  (intracellular)
   Genes: FTU_0895

17. Polyisopentenylpyrolinate:4-hydroxybenzoate nonaprenyltransferase, EC 2.5.1.-, 2.5.1.39
   H(+) + diphosphate(3-) + 4-Hydroxy-3-polyprenylbenzoate <-> 4-hydroxybenzoate + all-trans-Polyprenyl diphosphate  (intracellular)
   Genes: FTU_0894

18. all-trans-octaprenyl-diphosphate:4-hydroxybenzoate 3-octaprenyltransferase, EC 2.5.1.-, 2.5.1.39
   4-hydroxybenzoate + all-trans-Octaprenyl diphosphate <-> diphosphate(3-) + 4-hydroxy-3-octaprenylbenzoate  (intracellular)
   Genes: FTU_0894